iHsaEC21_CLEAN_with_HMPV_VBOF (MSBIDynamics/HMPV-Host-VBOF): Reactions with no subsystem (part 2 of 5)
Organism: an organism or community that the file does not name
889 reactions and 2124 genes.

- a 2-[(3S)-3-amino-3-carboxypropyl]-L-histidine-[translation elongation factor 2] + S-Adenosyl-L-methionine ⇌ S-adenosyl-L-homocysteine + a 2-[(3S)-3-carboxy-3-(methylammonio)propyl]-L-histidine-[translation elongation factor 2] + H+ in the CCO-CYTOSOL. RXN-11370, encoded by DPH5.
- a cytosine38 in tRNA + S-Adenosyl-L-methionine ⇌ S-adenosyl-L-homocysteine + a 5-methylcytosine38 in tRNA + H+ in the CCO-CYTOSOL. RXN-11855 (EC 2.1.1.204), encoded by TRDMT1.
- a guanine10 in tRNA + 2 S-Adenosyl-L-methionine ⇌ 2 S-adenosyl-L-homocysteine + an N2-dimethylguanine10 in tRNA + 2 H+ in the CCO-CYTOSOL. RXN-12373 (EC 2.1.1.213), encoded by TRMT1.
- a guanine26 in tRNA + 2 S-Adenosyl-L-methionine ⇌ 2 S-adenosyl-L-homocysteine + an N2dimethylguanine26 in tRNA + 2 H+ in the CCO-CYTOSOL. RXN-12377 (EC 2.1.1.216), encoded by TRMT1.
- a guanine37 in tRNA + S-Adenosyl-L-methionine ⇌ S-adenosyl-L-homocysteine + an N1-methylguanine37 in tRNA + H+ in the CCO-CYTOSOL. RXN-12458 (EC 2.1.1.228), encoded by TRMT5.
- a guanine46 in tRNA + S-Adenosyl-L-methionine ⇌ S-adenosyl-L-homocysteine + an N7-methylguanine46 in tRNA in the CCO-CYTOSOL. TRNA-GUANINE-N7--METHYLTRANSFERASE-RXN (EC 2.1.1.33), encoded by WDR4 or METTL1.
- a guanine9 in tRNA + S-Adenosyl-L-methionine ⇌ S-adenosyl-L-homocysteine + an N1-methylguanine9 in tRNA + H+ in the CCO-CYTOSOL. RXN-12459 (EC 2.1.1.221), encoded by TRMT5.
- a uracil54 in tRNA + S-Adenosyl-L-methionine ⇌ S-adenosyl-L-homocysteine + a 5-methyluracil54 in tRNA + H+ in the CCO-CYTOSOL. TRNA-URACIL-5--METHYLTRANSFERASE-RXN (EC 2.1.1.35), encoded by TRMT2A or TRMT2B.
- a [histone H3] N6,N6-dimethyl-L-lysine-36 + S-Adenosyl-L-methionine ⇌ S-adenosyl-L-homocysteine + a [histone H3] N6,N6,N6-trimethyl-L-lysine-36 + H+ in the CCO-CYTOSOL. RXN-20613 (EC 2.1.1.-), encoded by KMT3A.
- a [histone H3]-N6,N6-dimethyl-L-lysine-4 + S-Adenosyl-L-methionine ⇌ S-adenosyl-L-homocysteine + a [histone H3] N6,N6,N6-trimethyl-L-lysine-4 + H+ in the CCO-CYTOSOL. RXN-20610, encoded by KMT1D or KMT3B or KMT1B or NSD3 or KMT1E or KMT1C or KMT1F or KMT8 or NSD2 or KMT6B or KMT6A or KMT4 or KMT1A or PRDM6.
- a [histone H3]-N6-methyl-L-lysine-4 + S-Adenosyl-L-methionine ⇌ S-adenosyl-L-homocysteine + a [histone H3]-N6,N6-dimethyl-L-lysine-4 + H+ in the CCO-CYTOSOL. RXN-20604, encoded by KMT1D or KMT3B or KMT1B or NSD3 or KMT1E or KMT1C or KMT1F or KMT8 or NSD2 or KMT6B or KMT6A or KMT4 or KMT1A or PRDM6.
- a [histone H3]-L-lysine-27 + 3 S-Adenosyl-L-methionine ⇌ 3 S-adenosyl-L-homocysteine + a [histone H3] N6,N6,N6-trimethyl-L-lysine-27 + 3 H+ in the CCO-CYTOSOL. RXN-20618 (EC 2.1.1.43), encoded by KMT6B or KMT6A.
- a [histone H3]-L-lysine-36 + 2 S-Adenosyl-L-methionine ⇌ 2 S-adenosyl-L-homocysteine + a [histone H3] N6,N6-dimethyl-L-lysine-36 + 2 H+ in the CCO-CYTOSOL. RXN-20652 (EC 2.1.1.-), encoded by SETMAR or NSD3 or NSD2 or KMT3C or KMT3B.
- a [histone H3]-L-lysine-4 + 3 S-Adenosyl-L-methionine ⇌ 3 S-adenosyl-L-homocysteine + a [histone H3] N6,N6,N6-trimethyl-L-lysine-4 + 3 H+ in the CCO-CYTOSOL. RXN-20616 (EC 2.1.1.43), encoded by KMT1D or KMT3B or KMT1B or NSD3 or KMT1E or KMT1C or KMT1F or KMT8 or NSD2 or KMT6B or KMT6A or KMT4 or KMT1A or PRDM6 or PRDM7 or PRDM9 or KMT3E or KMT3C or KMT2H or KMT2G or KMT2F or KMT2E or KMT2D or KMT2C or KMT2B or KMT2A or KMT3D.
- a [histone H3]-L-lysine-4 + S-Adenosyl-L-methionine ⇌ S-adenosyl-L-homocysteine + a [histone H3]-N6-methyl-L-lysine-4 + H+ in the CCO-CYTOSOL. RXN-20598, encoded by KMT1D or KMT3B or KMT1B or NSD3 or KMT1E or KMT1C or KMT1F or KMT8 or NSD2 or KMT6B or KMT6A or KMT4 or KMT1A or PRDM6 or KMT7.
- a [histone H3]-L-lysine-79 + 3 S-Adenosyl-L-methionine ⇌ 3 S-adenosyl-L-homocysteine + a [histone H3] N6,N6,N6-trimethyl-L-lysine-79 + 3 H+ in the CCO-CYTOSOL. RXN-20620 (EC 2.1.1.43), encoded by KMT4.
- a [histone H3]-L-lysine-9 + 3 S-Adenosyl-L-methionine ⇌ 3 S-adenosyl-L-homocysteine + a [histone H3] N6,N6,N6-trimethyl-L-lysine-9 + 3 H+ in the CCO-CYTOSOL. RXN-20617 (EC 2.1.1.43), encoded by KMT8 or KMT1F or KMT1E or KMT1D or KMT1C or KMT1B or KMT1A.
- a [histone H4] N6-methyl-L-lysine-20 + S-Adenosyl-L-methionine ⇌ S-adenosyl-L-homocysteine + a [histone H4] N6,N6-dimethyl-L-lysine-20 + H+ in the CCO-CYTOSOL. RXN-20609 (EC 2.1.1.-), encoded by KMT5C or KMT5B.
- a [histone H4]-L-lysine-20 + S-Adenosyl-L-methionine ⇌ S-adenosyl-L-homocysteine + a [histone H4] N6-methyl-L-lysine-20 + H+ in the CCO-CYTOSOL. RXN-20603 (EC 2.1.1.-), encoded by KMT5A.
- a [phosphatase 2A protein] C-terminal L-leucine + S-Adenosyl-L-methionine ⇌ S-adenosyl-L-homocysteine + a [phosphatase 2A protein] C-terminal L-leucine methyl ester in the CCO-CYTOSOL. RXN-12317 (EC 2.1.1.233), encoded by LCMT1.
- a [protein]-L-beta-isoaspartate + S-Adenosyl-L-methionine ⇌ S-adenosyl-L-homocysteine + a protein L-beta-isoaspartate alpha-methyl ester in the CCO-CYTOSOL. 2.1.1.77-RXN, encoded by PCMTD2 or PCMTD1 or PCMT1.
- a [protein]-L-arginine + 2 S-Adenosyl-L-methionine ⇌ 2 S-adenosyl-L-homocysteine + [protein]-Nomega,N'omega-dimethyl-L-arginine + 2 H+ in the CCO-CYTOSOL. RXN-17120 (EC 2.1.1.320), encoded by PRMT5 or PRMT9.
- a [protein]-L-arginine + 2 S-Adenosyl-L-methionine ⇌ 2 S-adenosyl-L-homocysteine + [protein]-Nomega,Nomega-dimethyl-L-arginine + 2 H+ in the CCO-CYTOSOL. RXN-17121 (EC 2.1.1.319), encoded by PRMT1 or PRMT6 or PRMT4 or PRMT2 or PRMT3 or PRMT8.
- a [protein]-L-arginine + S-Adenosyl-L-methionine ⇌ S-adenosyl-L-homocysteine + [protein]-Nomega-methyl-L-arginine + H+ in the CCO-CYTOSOL. RXN-16889 (EC 2.1.1.321), encoded by PRMT1 or PRMT7.
- adenine1518/adenine1519 in 16S rRNA + 4 S-Adenosyl-L-methionine ⇌ 4 S-adenosyl-L-homocysteine + N6-dimethyladenine1518/N6-dimethyladenine1519in 16S rRNA + 4 H+ in the CCO-CYTOSOL. RXN-11633 (EC 2.1.1.182), encoded by TFB1M or DIMT1L or TFB2M.
- an N2-methylguanine10 in tRNA + S-Adenosyl-L-methionine ⇌ S-adenosyl-L-homocysteine + an N2-dimethylguanine10 in tRNA + H+ in the CCO-CYTOSOL. RXN-12372, encoded by TRMT1.
- an adenine in mRNA + S-Adenosyl-L-methionine ⇌ S-adenosyl-L-homocysteine + an N6-methyladenine in mRNA + H+ in the CCO-CYTOSOL. RXN-19346 (EC 2.1.1.348), encoded by METTL14 and METTL3.
- an adenine1779/adenine1780 in 18S rRNA + 4 S-Adenosyl-L-methionine ⇌ 4 S-adenosyl-L-homocysteine + an N6-dimethyladenine1779/N6-dimethyladenine1780 in 18S rRNA + 4 H+ in the CCO-CYTOSOL. RXN-11634 (EC 2.1.1.183), encoded by DIMT1L or TFB1M or TFB2M.
- an amine + S-Adenosyl-L-methionine ⇌ S-adenosyl-L-homocysteine + a methylated amine in the CCO-CYTOSOL. AMINE-N-METHYLTRANSFERASE-RXN (EC 2.1.1.49), encoded by INMT.
- an N terminal N,N-dimethyl-(A/S)PK-[protein] + S-Adenosyl-L-methionine ⇌ S-adenosyl-L-homocysteine + an N terminal N,N,N-trimethyl-(A/S)PK-[protein] + H+ in the CCO-CYTOSOL. RXN-13224, encoded by NTMT1.
- an N terminal N-methyl-(A/S)PK-[protein] + S-Adenosyl-L-methionine ⇌ S-adenosyl-L-homocysteine + an N terminal N,N-dimethyl-(A/S)PK-[protein] + H+ in the CCO-CYTOSOL. RXN-12890, encoded by NTMT1.
- an N terminal N-methyl-PPK-[protein] + S-Adenosyl-L-methionine ⇌ S-adenosyl-L-homocysteine + an N terminal N,N-dimethyl-PPK-[protein] + H+ in the CCO-CYTOSOL. RXN-13228, encoded by NTMT1.
- an N-terminal-(A/S)PK-[protein] + 3 S-Adenosyl-L-methionine ⇌ 3 S-adenosyl-L-homocysteine + an N terminal N,N,N-trimethyl-(A/S)PK-[protein] + 3 H+ in the CCO-CYTOSOL. RXN-13225 (EC 2.1.1.244), encoded by NTMT1.
- an N-terminal-(A/S)PK-[protein] + S-Adenosyl-L-methionine ⇌ S-adenosyl-L-homocysteine + an N terminal N-methyl-(A/S)PK-[protein] + H+ in the CCO-CYTOSOL. RXN-12889, encoded by NTMT1.
- an N-terminal-PPK-[protein] + 2 S-Adenosyl-L-methionine ⇌ 2 S-adenosyl-L-homocysteine + an N terminal N,N-dimethyl-PPK-[protein] + 2 H+ in the CCO-CYTOSOL. RXN-13226 (EC 2.1.1.244), encoded by NTMT1.
- an N-terminal-PPK-[protein] + S-Adenosyl-L-methionine ⇌ S-adenosyl-L-homocysteine + an N terminal N-methyl-PPK-[protein] + H+ in the CCO-CYTOSOL. RXN-13227, encoded by NTMT1.
- phenylethanolamine + S-Adenosyl-L-methionine ⇌ S-adenosyl-L-homocysteine + N-methylphenylethanolamine + H+ in the CCO-CYTOSOL. 2.1.1.28-RXN, encoded by PNMT.
- [protein]-Nomega-methyl-L-arginine + S-Adenosyl-L-methionine ⇌ S-adenosyl-L-homocysteine + [protein]-Nomega,N'omega-dimethyl-L-arginine + H+ in the CCO-CYTOSOL. RXN-16892, encoded by PRMT5.
- 2 oxygen + [protein]-Nomega,N'omega-dimethyl-L-arginine + 2 2-Oxoglutarate ⇌ 2 CO2 + 2 formaldehyde + a [protein]-L-arginine in the CCO-CYTOSOL. RXN-20595 (EC 1.14.11.-), encoded by KDM4E or KDM3A or KDM5C.
- oxygen + an N6-methyladenine in mRNA + 2-Oxoglutarate ⇌ CO2 + formaldehyde + an adenine in mRNA + Succinate in the CCO-CYTOSOL. RXN-17811 (EC 1.14.11.53), encoded by FTO.
- kaempferide + oxygen + a reduced [NADPH-hemoprotein reductase] ⇌ kaempferol + formaldehyde + an oxidized [NADPH-hemoprotein reductase] + H2O in the CCO-CYTOSOL. RXN66-596 (EC 1.14.14.1), encoded by CYP2A6 or CYP2E1 or CYP2C9 or CYP1A2.
- galangin + oxygen + a reduced [NADPH-hemoprotein reductase] ⇌ kaempferol + an oxidized [NADPH-hemoprotein reductase] + H2O in the CCO-CYTOSOL. RXN66-595 (EC 1.14.14.1), encoded by CYP2A6 or CYP2E1 or CYP2C9 or CYP1A2.
- diclofenac + oxygen + a reduced [NADPH-hemoprotein reductase] ⇌ 4'-hydroxydiclofenac + an oxidized [NADPH-hemoprotein reductase] + H2O in the CCO-CYTOSOL. RXN66-599 (EC 1.14.14.1), encoded by CYP2A6 or CYP2E1 or CYP2C9.
- hydroxyacetone + oxygen + a reduced [NADPH-hemoprotein reductase] ⇌ methylglyoxal + an oxidized [NADPH-hemoprotein reductase] + 2 H2O in the CCO-CYTOSOL. RXN-17627 (EC 1.14.14.1), encoded by CYP2A6 or CYP2E1.
- oxygen + an organic molecule + a reduced [NADPH-hemoprotein reductase] ⇌ an alcohol + an oxidized [NADPH-hemoprotein reductase] + H2O in the CCO-CYTOSOL. UNSPECIFIC-MONOOXYGENASE-RXN (EC 1.14.14.1), encoded by CYP2E1 or CYP3A4 or CYP4Z1 or CYP2A6 or CYP2B6 or CYP51A1 or CYP4X1 or CYP2S1 or CYP2U1 or CYP2G1P or CYP2D6 or CYP2F1 or CYP2A13 or CYP2A7 or CYP4F11 or CYP4F12 or CYP1A2 or CYP1A1 or CYP19A1 or CYP2C8 or CYP2C9 or CYP2C18 or CYP3A43 or CYP3A7 or CYP3A5 or CYP1B1 or CYP2J2 or CYP4B1.
- an organic hydroperoxide + 2 Reduced glutathione ⇌ an alcohol + H2O + Oxidized glutathione in the CCO-CYTOSOL. RXN-20693 (EC 1.11.1.-), encoded by PRDX6.
- 2 oxygen + an organic molecule + H2O ⇌ an alcohol + 2 Superoxide anion + 2 H+ in the CCO-CYTOSOL. RXN-12615 (EC 1.17.3.2), encoded by XDH.
- Oxidized glutathione + H+ + NADPH → 2 Reduced glutathione + NADP+ in the CCO-CYTOSOL. glutathione oxidoreductase, encoded by GSR.
- (3Z)-hex-3-en-1-ol + Reduced glutathione ⇌ 3-(glutathion-S-yl)-hexan-1-ol in the CCO-CYTOSOL. RXN-19626 (EC 2.5.1.18), encoded by MGST3 or GSTK1 or GSTA2 or MGST2 or GSTP1 or MGST1 or GSTA1.
- 1-chloro-2,4-dinitrobenzene + Reduced glutathione ⇌ 2,4-dinitrophenyl-S-glutathione + H+ + Chloride in the CCO-CYTOSOL. GST-RXN (EC 2.5.1.18), encoded by MGST3 or GSTA2 or GSTA1 or GSTA5 or GSTA3 or GSTO1 or MGST2 or MGST1 or GSTO2 or GSTA4 or GSTM2 or GSTM4 or GSTA3 or GSTM3 or GSTM5 or GSTM1 or GSTK1 or GSTP1.
- 2,2-dichloroacetate + Reduced glutathione ⇌ S-(2-chlorocarboxymethyl)-glutathione + Chloride + H+ in the CCO-CYTOSOL. RXN-19611 (EC 2.5.1.18), encoded by MGST3 or GSTK1 or GSTA2 or MGST2 or GSTP1 or MGST1 or GSTA1.
- fenclorim + Reduced glutathione ⇌ 4-(glutathion-S-yl)-fenclorim + Chloride + H+ in the CCO-CYTOSOL. RXN-19600 (EC 2.5.1.18), encoded by MGST3 or GSTK1 or GSTA2 or MGST2 or GSTP1 or MGST1 or GSTA1.
- monochlorobimane + Reduced glutathione ⇌ (glutathion-S-yl)-bimane + Chloride + H+ in the CCO-CYTOSOL. RXN-19573 (EC 2.5.1.18), encoded by MGST3 or GSTK1 or GSTA2 or MGST2 or GSTP1 or MGST1 or GSTA1.
- 2-bromo-3-(4-nitrophenyl)propanoate + Reduced glutathione ⇌ bromide + 2-(glutathion-S-yl)-3-(4-nitrophenyl)propanoate + H+ in the CCO-CYTOSOL. RXN-19610 (EC 2.5.1.18), encoded by MGST3 or GSTK1 or GSTA2 or MGST2 or GSTP1 or MGST1 or GSTA1.
- H2O + S-(2-hydroxyacyl)glutathione ⇌ Reduced glutathione + a 2-hydroxy carboxylate + H+ in the CCO-CYTOSOL. RXN-7919 (EC 3.1.2.6), encoded by HAGH.
- dehydro(indole-3-yl)acetonitrile + Reduced glutathione ⇌ (glutathion-S-yl)(1H-indol-3-yl)acetonitrile in the CCO-CYTOSOL. RXN-11663 (EC 2.5.1.18), encoded by MGST3 or GSTK1 or GSTA2 or MGST2 or GSTP1 or MGST1 or GSTA1.
- glycyl-glycine + Reduced glutathione ⇌ gamma-L-glutamyl-glycylglycine + L-cysteinylglycine in the CCO-CYTOSOL. RXN-18092 (EC 2.3.2.2), encoded by GGTLC1 or GGT6 or GGT2 or GGT7 or GGT5 or GGTLC3 or GGT3P.
- methylmercury + Reduced glutathione ⇌ methylmercury-S-glutatione + H+ in the CCO-CYTOSOL. RXN-19601 (EC 2.5.1.18), encoded by MGST3 or GSTK1 or GSTA2 or MGST2 or GSTP1 or MGST1 or GSTA1.
- tamarixetin + oxygen + a reduced [NADPH-hemoprotein reductase] ⇌ quercetin + formaldehyde + an oxidized [NADPH-hemoprotein reductase] + H2O + H+ in the CCO-CYTOSOL. RXN66-589 (EC 1.14.14.1), encoded by CYP2A6 or CYP2E1 or CYP2C9 or CYP1A2 or CYP3A4.
- 2 oxygen + [protein]-Nomega,Nomega-dimethyl-L-arginine + 2 2-Oxoglutarate ⇌ 2 CO2 + 2 formaldehyde + a [protein]-L-arginine in the CCO-CYTOSOL. RXN-20597 (EC 1.14.11.-), encoded by KDM6B or KDM4E or KDM3A or KDM5C.
- a protein-Nomega-(ADP-D-ribosyl)-L-arginine + H2O ⇌ ADP-D-ribose + a [protein]-L-arginine in the CCO-CYTOSOL. ADP-RIBOSYLARGININE-HYDROLASE-RXN (EC 3.2.2.19), encoded by ADPRH.
- Nomega-(ADP-D-ribosyl)-L-arginine + H2O ⇌ ADP-D-ribose + L-Arginine in the CCO-CYTOSOL. RXN-8732 (EC 3.2.2.19), encoded by ADPRH.
- cyclic ADP-ribose + H2O ⇌ ADP-D-ribose + H+ in the CCO-CYTOSOL. RXN-13873, encoded by CD38.
- ADP-D-ribose + Diphosphate ⇌ D-ribose 5-phosphate + ATP + H+ in the CCO-CYTOSOL. RXN-17997 (EC 2.7.7.96), encoded by NUDT5.
- a peptide with an N-terminal L-arginine + H2O ⇌ a peptide + L-Arginine in the CCO-CYTOSOL. 3.4.11.6-RXN, encoded by RNPEP.
- a peptide with an N-terminal L-cysteine + H2O ⇌ L-cysteine + a peptide in the CCO-CYTOSOL. 3.4.11.3-RXN, encoded by LNPEP.
- oxygen + S-prenyl-L-cysteine + H2O ⇌ L-cysteine + hydrogen peroxide + 3-methyl-2-butenal in the CCO-CYTOSOL. 1.8.3.5-RXN, encoded by PCYOX1.
- a peptide with an N-terminal L-lysine + H2O ⇌ a peptide + L-Lysine in the CCO-CYTOSOL. RXN-18719 (EC 3.4.11.15, 3.4.11.6), encoded by RNPEP.
- a peptide with an N-terminal L-methionine + H2O ⇌ L-methionine + a peptide in the CCO-CYTOSOL. 3.4.11.18-RXN, encoded by RNPEPL1 or METAP2 or METAP1 or MAP1D.
- glycyl-L-methionine + H2O ⇌ glycine + L-methionine in the CCO-CYTOSOL. RXN0-6974 (EC 3.4.13.18), encoded by DPP8.
- an acyl-CoA + glycine ⇌ an N-acylglycine + CoA + H+ in the CCO-CYTOSOL. GLYCINE-N-ACYLTRANSFERASE-RXN (EC 2.3.1.13), encoded by GLYATL1 or GLYATL2 or GLYAT.
- glycyl-L-asparagine + H2O ⇌ L-asparagine + glycine in the CCO-CYTOSOL. RXN0-6982 (EC 3.4.13.18), encoded by DPP8.
- an L-asparaginyl-[tRNAAsn] + H2O ⇌ tRNAAsn + L-asparagine + H+ in the CCO-CYTOSOL. RXN-12460 (EC 3.1.1.29), encoded by (PTRH1 and HS11886) or (PTRH2 and HS11886).
- glycyl-L-aspartate + H2O ⇌ glycine + L-Aspartate in the CCO-CYTOSOL. RXN0-6987 (EC 3.4.13.18), encoded by DPP8.
- glycyl-L-glutamate + H2O ⇌ glycine + glutamate in the CCO-CYTOSOL. RXN0-6984 (EC 3.4.13.18), encoded by DPP8.
- glycyl-L-glutamine + H2O ⇌ L-glutamine + glycine in the CCO-CYTOSOL. RXN0-6983 (EC 3.4.13.18), encoded by DPP8.
- L-glutamine + 3-phenyl-2-oxopropanoate ⇌ L-phenylalanine + 2-oxoglutaramate in the CCO-CYTOSOL. 2.6.1.64-RXN, encoded by CCBL1.
- L-alanyl-L-glutamine + H2O ⇌ L-glutamine + L-alanine in the CCO-CYTOSOL. RXN0-6976 (EC 3.4.13.18), encoded by DPP8.
- L-alanyl-L-aspartate + H2O ⇌ L-alanine + L-Aspartate in the CCO-CYTOSOL. RXN0-6975 (EC 3.4.13.18), encoded by CNDP2 or DPP8.
- L-alanyl-L-histidine + H2O ⇌ L-histidine + L-alanine in the CCO-CYTOSOL. RXN0-6978 (EC 3.4.13.18), encoded by DPP8 or CNDP2.
- L-alanyl-L-leucine + H2O ⇌ L-leucine + L-alanine in the CCO-CYTOSOL. RXN0-6979 (EC 3.4.13.18), encoded by DPP8.
- L-alanyl-L-threonine + H2O ⇌ L-alanine + L-threonine in the CCO-CYTOSOL. RXN0-6980 (EC 3.4.13.18), encoded by DPP8.
- L-methionyl-L-alanine dipeptide + H2O ⇌ L-alanine + L-methionine in the CCO-CYTOSOL. RXN0-6985 (EC 3.4.13.18), encoded by DPP8.
- N-acetyl-alpha-D-muramoyl-L-alanine(1-) + H2O ⇌ L-alanine + N-acetyl-D-muramate in the CCO-CYTOSOL. RXN-14267 (EC 3.5.1.28), encoded by PGLYRP2.
- L-methionine-(R)-S-oxide + a reduced thioredoxin ⇌ L-methionine + an oxidized thioredoxin + H2O in the CCO-CYTOSOL. 1.8.4.14-RXN, encoded by MSRB2 or MSRB3.
- L-methionine-(S)-S-oxide + a reduced thioredoxin ⇌ L-methionine + an oxidized thioredoxin + H2O in the CCO-CYTOSOL. 1.8.4.13-RXN, encoded by MSRA.
- a [2-Cys peroxiredoxin] with a disulfide bond + a reduced thioredoxin ⇌ an oxidized thioredoxin + a [2-Cys peroxiredoxin] with reduced L-cysteine residues in the CCO-CYTOSOL. RXN0-5468, encoded by PRDX1 or PRDX2.
- hydrogen peroxide + a reduced thioredoxin ⇌ an oxidized thioredoxin + 2 H2O in the CCO-CYTOSOL. RXN0-267 (EC 1.11.1.16), encoded by PRDX3 or PRDX4 or PRDX1 or PRDX2.
- a protein-L-methionine-(R)-S-oxide + a reduced thioredoxin ⇌ an oxidized thioredoxin + a [protein]-L-methionine + H2O in the CCO-CYTOSOL. 1.8.4.12-RXN, encoded by MSRB1 or MSRB2 or MSRB3 or MSRA.
- a protein-L-methionine-(S)-S-oxide + a reduced thioredoxin ⇌ a [protein]-L-methionine + an oxidized thioredoxin + H2O in the CCO-CYTOSOL. RXN-8668 (EC 1.8.4.11), no gene assigned.
- a reduced thioredoxin + thiosulfate ⇌ hydrogen sulfide + an oxidized thioredoxin + sulfite + H+ in the CCO-CYTOSOL. RXN0-6385 (EC 2.8.1.-), encoded by TSTD3 or TSTD1 or TST.
- oxygen + 2 a thiol + a [sulfatase]-L-cysteine ⇌ a disulfide + hydrogen sulfide + a [sulfatase]-3-oxo-L-alanine + H2O in the CCO-CYTOSOL. RXN-16226 (EC 1.8.3.7), encoded by SUMF1.
- an electron-transfer quinone + hydrogen sulfide + sulfite ⇌ an electron-transfer quinol + thiosulfate in the CCO-CYTOSOL. RXN-18002 (EC 1.8.5.5, 1.8.5.8), encoded by SQRDL.
- an electron-transfer quinone + 2 e- + 2 H+ ⇌ an electron-transfer quinol in the CCO-CYTOSOL. RXN0-5259, encoded by GPD2 or LDHD.
- an electron-transfer quinone + NADPH + H+ ⇌ an electron-transfer quinol + NADP+ in the CCO-CYTOSOL. RXN0-271 (EC 1.6.5.10), encoded by NOX1 or NOX3 or NOX4 or NOX5 or CYBB.
- a [peptide] with N-terminal beta aspartate + H2O ⇌ a peptide + L-Aspartate in the CCO-CYTOSOL. 3.4.19.5-RXN, encoded by ASRGL1.
- a prothrombin + H2O ⇌ a peptide + a peptide + a thrombin in the CCO-CYTOSOL. 3.4.21.6-RXN, encoded by F3 or F10.
- a trypsin substrate + H2O ⇌ a peptide + a peptide in the CCO-CYTOSOL. 3.4.21.4-RXN, encoded by PRSS12 or TYSND1 or PRSS3P2 or TRYX3 or PRSS3 or PRSS2.
- an N-acylated peptide + H2O ⇌ an N-acylated amino acid + a peptide in the CCO-CYTOSOL. ACYLAMINOACYL-PEPTIDASE-RXN (EC 3.4.19.1), encoded by APEH.
- a caspase-10 substrate + H2O ⇌ 2 a peptide + 2 H+ in the CCO-CYTOSOL. 3.4.22.63-RXN, encoded by CASP10.
- a caspase-2 substrate + H2O ⇌ 2 a peptide + 2 H+ in the CCO-CYTOSOL. 3.4.22.55-RXN, encoded by CASP2.
- a caspase-3 substrate + H2O ⇌ 2 a peptide + 2 H+ in the CCO-CYTOSOL. 3.4.22.56-RXN, encoded by CASP3.
- a caspase-4 substrate + H2O ⇌ 2 a peptide + 2 H+ in the CCO-CYTOSOL. 3.4.22.57-RXN, encoded by CASP4.
- a caspase-5 substrate + H2O ⇌ 2 a peptide + 2 H+ in the CCO-CYTOSOL. 3.4.22.58-RXN, encoded by CASP5.
- a caspase-6 substrate + H2O ⇌ a peptide with a C-terminal L-aspartate + a peptide + 2 H+ in the CCO-CYTOSOL. 3.4.22.59-RXN, encoded by MCHR2 or CASP6.
- a caspase-7 substrate + H2O ⇌ a peptide with a C-terminal L-aspartate + a peptide + 2 H+ in the CCO-CYTOSOL. 3.4.22.60-RXN, encoded by CASP7.
- a caspase-8 substrate + H2O ⇌ a peptide with a C-terminal L-aspartate + a peptide + 2 H+ in the CCO-CYTOSOL. 3.4.22.61-RXN, encoded by CFLAR or CASP8.
- a caspase-9 substrate + H2O ⇌ 2 a peptide + 2 H+ in the CCO-CYTOSOL. 3.4.22.62-RXN, encoded by CASP9.
- a collagen + H2O ⇌ 2 a peptide + 2 H+ in the CCO-CYTOSOL. 3.4.24.3-RXN, encoded by MMP13 or MMP1.
- a collagen + H2O ⇌ 2 a peptide + 2 H+ in the CCO-CYTOSOL. 3.4.24.7-RXN, encoded by MMP1.
- a collagenase + H2O ⇌ a peptide + a procollagenase in the CCO-CYTOSOL. RXN-11700 (EC 3.4.24.80), encoded by (MMP17 and MMP2) or (MMP25 and MMP2) or (MMP24 and MMP2) or (MMP14 and MMP2).
- a dipeptidyl-peptidase I substrate + H2O ⇌ a dipeptide + a peptide + 2 H+ in the CCO-CYTOSOL. 3.4.14.1-RXN, encoded by DPP6 or CTSC.
- a dipeptidyl-peptidase II substrate + H2O ⇌ a dipeptide + a peptide + 2 H+ in the CCO-CYTOSOL. 3.4.14.2-RXN, encoded by DPP7.
- a dipeptidyl-peptidase III substrate + H2O ⇌ a dipeptide + a peptide + 2 H+ in the CCO-CYTOSOL. 3.4.14.4-RXN, encoded by DPP3.
- a dipeptidyl-peptidase IV substrate + H2O ⇌ a dipeptide + a peptide + 2 H+ in the CCO-CYTOSOL. 3.4.14.5-RXN, encoded by DPP10 or DPP9 or DPP8 or DPP4.
- a peptidyl-dipeptidase A substrate + H2O ⇌ a dipeptide + a peptide in the CCO-CYTOSOL. 3.4.15.1-RXN, encoded by ACE2 or ACE.
- a factor Va + H2O ⇌ 2 a peptide + 2 H+ in the CCO-CYTOSOL. 3.4.21.69-RXN, encoded by PROC.
- a factor VIIIa + H2O ⇌ 2 a peptide + 2 H+ in the CCO-CYTOSOL. RXN-10790 (EC 3.4.21.69), encoded by PROC.
- a mitochondrial preprotein including a mitochondrial targeting sequence + H2O ⇌ an MPP-processed mitochondrial protein + a peptide in the CCO-CYTOSOL. 3.4.24.64-RXN, encoded by PMPCA or PMPCB or HS17385.
- an MPP-processed mitochondrial protein + H2O ⇌ an octapeptide + a fully-processed mitochondrial protein in the CCO-CYTOSOL. 3.4.24.59-RXN, encoded by MIPEP.
- a peptide with a leader sequence + H2O ⇌ a leader sequence + a peptide in the CCO-CYTOSOL. 3.4.21.89-RXN, encoded by SEC11B or SPC18 or SPCS3 or SPCS2 or SPCS1 or SEC11C or HM13 or SFTPC.
- a protein + H2O ⇌ 2 a peptide in the CCO-CYTOSOL. RXN-11699 (EC 3.4.24.81), encoded by ADAM10.
- a protein + H2O ⇌ 2 a peptide + 2 H+ in the CCO-CYTOSOL. RXN0-3221 (EC 3.4.24.-), encoded by OMA1 or TRABD2B or YME1L1 or ADAM19 or PITRM1 or ADAM9.
- a protein + H2O ⇌ 2 a peptide + 2 H+ in the CCO-CYTOSOL. 3.4.23.34-RXN, encoded by EML5 or AIMP1 or EML1 or EML3 or EML4 or EML2 or EML6 or CTSE.
- a protein + H2O ⇌ 2 a peptide + 2 H+ in the CCO-CYTOSOL. 3.4.22.17-RXN (EC 3.4.22.52), encoded by CAPN1 or HS16019 or HS13989.
- a protein + H2O + ATP ⇌ 2 a peptide + ADP + Phosphate + 3 H+ in the CCO-CYTOSOL. 3.4.21.92-RXN, encoded by PRSS8 or MASP1 or HTRA1 or KLK6 or HTRA4 or HTRA3 or TMPRSS11E or ERVK6 or HTRA2 or CELA3A or PRSS7 or CELA3B or CLPP.
- a protein + H2O + ATP ⇌ 2 a peptide + ADP + Phosphate in the CCO-CYTOSOL. RXN-11136 (EC 3.4.25.2), encoded by CLPX.
- a protein + H2O ⇌ 2 a peptide + 2 H+ in the CCO-CYTOSOL. 3.4.22.1-RXN, encoded by CTSB.
- a protein + H2O ⇌ 2 a peptide + 2 H+ in the CCO-CYTOSOL. 3.4.23.5-RXN, encoded by CTSD.
- a protein + H2O ⇌ 2 a peptide + 2 H+ in the CCO-CYTOSOL. 3.4.22.41-RXN, encoded by CTSF.
- a protein + H2O ⇌ 2 a peptide + 2 H+ in the CCO-CYTOSOL. 3.4.22.16-RXN, encoded by CTSH.
- a protein + H2O ⇌ 2 a peptide + 2 H+ in the CCO-CYTOSOL. 3.4.22.38-RXN, encoded by CTSZ or CTSO or CTSK.
- a protein + H2O ⇌ 2 a peptide + 2 H+ in the CCO-CYTOSOL. 3.4.22.15-RXN, encoded by CTSL1.
- a protein + H2O ⇌ 2 a peptide + 2 H+ in the CCO-CYTOSOL. 3.4.22.43-RXN, encoded by CTSL2.
- a protein + H2O ⇌ 2 a peptide + 2 H+ in the CCO-CYTOSOL. 3.4.22.42-RXN, encoded by CTSO.
- a protein + H2O ⇌ 2 a peptide + 2 H+ in the CCO-CYTOSOL. 3.4.22.27-RXN, encoded by CTSS.
- a protein + H2O ⇌ 2 a peptide + 2 H+ in the CCO-CYTOSOL. 3.4.24.38-RXN, encoded by MMP20 or PAPPA2 or GNLY.
- a protein + H2O ⇌ 2 a peptide + 2 H+ in the CCO-CYTOSOL. 3.4.21.78-RXN, encoded by PRSS55 or GZMA.
- a protein + H2O ⇌ 2 a peptide + 2 H+ in the CCO-CYTOSOL. 3.4.21.79-RXN, encoded by GZMH or GZMB.
- a protein + H2O ⇌ 2 a peptide + 2 H+ in the CCO-CYTOSOL. 3.4.21.53-RXN, encoded by PRSS8 or MASP1 or HTRA1 or KLK6 or HTRA4 or HTRA3 or TMPRSS11E or HTRA2 or PRSS7 or LONP1 or LONP2.
- a protein + H2O ⇌ 2 a peptide + 2 H+ in the CCO-CYTOSOL. RXN0-3182 (EC 3.4.21.-), encoded by PRSS8 or MASP1 or HTRA1 or KLK6 or HTRA4 or HTRA3 or HTRA2 or PRSS7.
- a protein + H2O ⇌ 2 a peptide + 2 H+ in the CCO-CYTOSOL. RXN0-5103 (EC 3.4.21.-), encoded by PRSS8 or MASP1 or HTRA1 or KLK6 or HTRA4 or HTRA3 or TMPRSS11E or HTRA2 or PRSS7.
- a protein + H2O ⇌ 2 a peptide in the CCO-CYTOSOL. 3.4.21.108-RXN, encoded by TRA2B or HTRA2.
- a protein + H2O ⇌ 2 a peptide + 2 H+ in the CCO-CYTOSOL. 3.4.21.35-RXN, encoded by KLKB1 or KLK2 or KLK1.
- a protein + H2O ⇌ 2 a peptide + 2 H+ in the CCO-CYTOSOL. 3.4.21.34-RXN, encoded by KLKB1.
- a protein + H2O ⇌ 2 a peptide + 2 H+ in the CCO-CYTOSOL. 3.4.22.34-RXN, encoded by LGMN or HS16871.
- a protein + H2O ⇌ 2 a peptide + 2 H+ in the CCO-CYTOSOL. 3.4.24.23-RXN, encoded by MATR3 or MMP26 or MMP7.
- a protein + H2O ⇌ 2 a peptide + 2 H+ in the CCO-CYTOSOL. 3.4.21.112-RXN, encoded by MBTPS1.
- a protein + H2O ⇌ 2 a peptide + 2 H+ in the CCO-CYTOSOL. RXN-11694 (EC 3.4.24.85), encoded by MBTPS2.
- a protein + H2O ⇌ 2 a peptide + 2 H+ in the CCO-CYTOSOL. 3.4.24.11-RXN, encoded by MMEL1 or MME.
- a protein + H2O ⇌ 2 a peptide + 2 H+ in the CCO-CYTOSOL. 3.4.24.22-RXN, encoded by MMP10.
- a protein + H2O ⇌ 2 a peptide + 2 H+ in the CCO-CYTOSOL. 3.4.24.17-RXN, encoded by MMP11 or MMP16 or MMP3 or MMP3.
- a protein + H2O ⇌ 2 a peptide + 2 H+ in the CCO-CYTOSOL. 3.4.24.24-RXN, encoded by MMP15 or MMP2.
- a protein + H2O ⇌ 2 a peptide + 2 H+ in the CCO-CYTOSOL. 3.4.24.35-RXN, encoded by MMP9.
- a protein + H2O ⇌ 2 a peptide + 2 H+ in the CCO-CYTOSOL. 3.4.24.61-RXN, encoded by NRD1.
- a protein + H2O ⇌ 2 a peptide + 2 H+ in the CCO-CYTOSOL. 3.4.21.93-RXN, encoded by PCSK1.
- a protein + H2O ⇌ 2 a peptide + 2 H+ in the CCO-CYTOSOL. 3.4.21.97-RXN, encoded by POMP.
- a protein + H2O ⇌ 2 a peptide + 2 H+ in the CCO-CYTOSOL. 3.4.21.26-RXN, encoded by PREP.
- a protein + H2O ⇌ 2 a peptide in the CCO-CYTOSOL. 3.4.21.87-RXN (EC 3.4.23.49), encoded by PRH2 or ERVK6 or CELA3A or CELA3B.
- a protein + H2O ⇌ 2 a peptide + 2 H+ in the CCO-CYTOSOL. 3.4.25.1-RXN, encoded by PSMB10 or PSMC1 or PSMC2 or PSMB11 or PSMC3 or PSMD3 or PSMD7 or PSMC6 or PSMC5 or PSMB7 or PSMA2 or PSMB8 or PSMB9 or PSMB1 or PSMA7 or PSMA8 or PSMB6 or PSMB3 or PSMA4 or PSMB5 or HS13303 or PSMA6 or PSMA3 or HS17573 or PSMA1 or PSMB2 or PSMA5 or PSMB4.
- a protein + H2O ⇌ 2 a peptide + 2 H+ in the CCO-CYTOSOL. 3.4.24.55-RXN, encoded by SPPL2A or ERVK6 or CELA3A or CELA3B.
- a protein + H2O ⇌ 2 a peptide + 2 H+ in the CCO-CYTOSOL. 3.4.21.109-RXN, encoded by TMPRSS6 or TMPRSS7 or ST14.
- a protein + H2O ⇌ 2 a peptide + 2 H+ in the CCO-CYTOSOL. 3.4.24.15-RXN, encoded by THOP1.
- a protein + H2O ⇌ 2 a peptide + 2 H+ in the CCO-CYTOSOL. 3.4.21.59-RXN, encoded by TPSD1 or TPSAB1.
- H2O + a protein precursor ⇌ a peptide + a mature protein in the CCO-CYTOSOL. 3.4.21.75-RXN, encoded by PCSK6 or FURIN.
- a RAD21 cohesin subunit + H2O ⇌ 2 a peptide in the CCO-CYTOSOL. RXN-11693 (EC 3.4.22.49), encoded by ESPL1 and RAD21.
- a TNF-alpha precursor + H2O ⇌ a peptide + an active TNF-alpha in the CCO-CYTOSOL. 3.4.24.86-RXN, encoded by ADAM17.
- a tripeptidyl-peptidase I substrate + H2O ⇌ a peptide + a tripeptide + 2 H+ in the CCO-CYTOSOL. 3.4.14.9-RXN, encoded by TPP2 or TPP1.
- a tripeptidyl-peptidase II substrate + H2O ⇌ a peptide + a tripeptide + 2 H+ in the CCO-CYTOSOL. 3.4.14.10-RXN, encoded by TPP1 or TPP2.
- a [peptide] with a C-terminal L-lysine + H2O ⇌ a peptide + L-Lysine in the CCO-CYTOSOL. RXN-19940 (EC 3.4.16.6, 3.4.17.10, 3.4.17.12, 3.4.17.2, 3.4.17.20, 3.4.17.22), encoded by CPA6 or CPB1 or CPM or CPE or CPD.
- a [peptide]-with a C-terminal L-arginine + H2O ⇌ a peptide + L-Arginine in the CCO-CYTOSOL. 3.4.17.12-RXN (EC 3.4.16.6, 3.4.17.10, 3.4.17.2, 3.4.17.20, 3.4.17.22), encoded by CPA6 or CPB1 or CPE or CPD or CPB2 or SET or CPM.
- an insulin-like growth factor-binding protein 4 + H2O ⇌ 2 a peptide in the CCO-CYTOSOL. RXN-11688 (EC 3.4.24.79), encoded by PAPPA and IGFBP4.
- an insulin-like growth factor-binding protein 5 + H2O ⇌ 2 a peptide in the CCO-CYTOSOL. RXN-11692 (EC 3.4.24.79), encoded by PAPPA and IGFBP5.
- an insulysin substrate + H2O ⇌ 2 a peptide + 2 H+ in the CCO-CYTOSOL. 3.4.24.56-RXN, encoded by IDE.
- an oligopeptide + H2O ⇌ 2 a peptide in the CCO-CYTOSOL. 3.4.24.16-RXN, encoded by NLN.
- H2O + big endothelin ⇌ a peptide + endothelin 1 in the CCO-CYTOSOL. 3.4.24.71-RXN, encoded by ECE2 or ECE1.
- egg glycoprotein Gp43 + H2O ⇌ egg glycoprotein Gp41 + a peptide in the CCO-CYTOSOL. 3.4.21.120-RXN, encoded by OVCH2 or OVGP1.
- biocytin + H2O ⇌ biotin + L-Lysine in the CCO-CYTOSOL. RXN-16474 (EC 3.5.1.12), encoded by BTD.
- biotin + an apo-[methylmalonyl-CoA:pyruvate carboxytransferase] + ATP ⇌ a holo-[methylmalonyl-CoA:pyruvate carboxytransferase] + Diphosphate + AMP in the CCO-CYTOSOL. 6.3.4.9-RXN, encoded by HLCS.
- biotin + ATP + H+ ⇌ biotinyl-5'-adenylate + Diphosphate in the CCO-CYTOSOL. RXN0-7192 (EC 6.3.4.15), encoded by HLCS.
- apo-[propionyl-CoA:carbon-dioxide ligase (ADP-forming)] + biotin + ATP ⇌ [propionyl-CoA:carbon-dioxide ligase (ADP-forming)] + AMP + Diphosphate in the CCO-CYTOSOL. 6.3.4.10-RXN, encoded by HLCS.
- biotin amide + H2O ⇌ biotin + Ammonium in the CCO-CYTOSOL. BIOTINIDASE-RXN (EC 3.5.1.12), encoded by BTD.
- a farnesylated protein that ends with a CaaX sequence + H2O ⇌ a [protein] C-terminal S-farnesyl-L-cysteine + a tripeptide in the CCO-CYTOSOL. RXN-11698 (EC 3.4.24.84), encoded by ZMPSTE24 or RCE1.
- Carbamoyl phosphate + L-Aspartate ⇌ N-Carbamoyl-L-aspartate + H+ + Phosphate in the CCO-CYTOSOL. aspartate carbamoyltransferase (reversible), encoded by CAD.
- glycyl-L-proline + H2O ⇌ glycine + L-proline in the CCO-CYTOSOL. RXN0-6988 (EC 3.4.13.18), encoded by DPP8.
- a Delta2-tubulin + H2O ⇌ a Delta3-tubulin + glutamate in the CCO-CYTOSOL. RXN-20874 (EC 3.4.17.-), encoded by AGTPBP1.
- a tubulin + H2O ⇌ a Delta2-tubulin + glutamate in the CCO-CYTOSOL. RXN-20873 (EC 3.4.17.-), encoded by AGTPBP1.
- a [beta-tubulin]-(gamma-L-glutamyl)-L-glutamate + ATP + glutamate ⇌ a [beta-tubulin]-(alpha-L-glutamyl-gamma-L-glutamyl)-L-glutamate + ADP + Phosphate + H+ in the CCO-CYTOSOL. RXN-20877, encoded by TTLL11 or TTLL2 or TTLL9 or C18orf10 or LRRC49 or C19orf20 or NICN1 or TTLL13P.
- a [beta-tubulin]-(alpha-L-glutamyl-gamma-L-glutamyl)-L-glutamate ⇌ a [beta-tubulin]-(gamma-(poly-alpha-L-glutamyl)-L-glutamyl)-L-glutamate in the CCO-CYTOSOL. RXN-20878, encoded by TTLL11 or TTLL2 or TTLL9 or C18orf10 or LRRC49 or C19orf20 or NICN1 or TTLL13P.
- a [beta-tubulin]-L-glutamate ⇌ a [beta-tubulin]-(gamma-(poly-alpha-L-glutamyl)-L-glutamyl)-L-glutamate in the CCO-CYTOSOL. RXN-20879 (EC 6.3.2.-), encoded by TTLL4 or TTLL7 or TTLL6 or TTLL5 or TTLL1 or TTLL11 or TTLL2 or TTLL9 or C18orf10 or LRRC49 or C19orf20 or NICN1 or TTLL13P.
- a [beta-tubulin]-L-glutamate + ATP + glutamate ⇌ a [beta-tubulin]-(gamma-L-glutamyl)-L-glutamate + ADP + Phosphate + H+ in the CCO-CYTOSOL. RXN-20876, encoded by TTLL11 or TTLL2 or TTLL9 or C18orf10 or LRRC49 or C19orf20 or NICN1 or TTLL13P.
- a [tubulin]-gamma-L-glutamyl-L-glutamate + ATP + glutamate ⇌ a [tubulin]-(alpha-glutamyl-gamma-L-glutamyl)-L-glutamate + ADP + Phosphate + H+ in the CCO-CYTOSOL. RXN-20881, encoded by TTLL13P or NICN1 or C19orf20 or LRRC49 or C18orf10 or TTLL9 or TTLL2 or TTLL11.
- a [tubulin]-(alpha-glutamyl-gamma-L-glutamyl)-L-glutamate ⇌ a [tubulin]-(gamma-(poly-alpha-L-glutamyl)-L-glutamyl)-L-glutamate in the CCO-CYTOSOL. RXN-20882, encoded by TTLL13P or NICN1 or C19orf20 or LRRC49 or C18orf10 or TTLL9 or TTLL2 or TTLL11.
- a [tubulin]-L-glutamate ⇌ a [tubulin]-(gamma-(poly-alpha-L-glutamyl)-L-glutamyl)-L-glutamate in the CCO-CYTOSOL. RXN-20883 (EC 6.3.2.-), encoded by TTLL13P or NICN1 or C19orf20 or LRRC49 or C18orf10 or TTLL9 or TTLL2 or TTLL11 or TTLL1 or TTLL5 or TTLL6.
- a [tubulin]-L-glutamate + ATP + glutamate ⇌ a [tubulin]-gamma-L-glutamyl-L-glutamate + ADP + Phosphate + H+ in the CCO-CYTOSOL. RXN-20880, encoded by TTLL13P or NICN1 or C19orf20 or LRRC49 or C18orf10 or TTLL9 or TTLL2 or TTLL11.
- folate + H2O ⇌ glutamate + pteroate in the CCO-CYTOSOL. 3.4.17.11-RXN, encoded by FOLH1.
- a [protein]-L-arginine + NAD+ ⇌ a protein-Nomega-(ADP-D-ribosyl)-L-arginine + nicotinamide + H+ in the CCO-CYTOSOL. 2.4.2.31-RXN, encoded by SIRT6 or ART4 or ART1 or ART5 or ART3.
- an Nomega-(1-hydroxy-2-oxopropyl)-[protein]-L-arginine + H2O ⇌ a [protein]-L-arginine + D-Lactate + H+ in the CCO-CYTOSOL. RXN-17630 (EC 3.5.1.124), encoded by PARK7.
- an N6-(1-hydroxy-2-oxopropyl)-[protein]-L-lysine + H2O ⇌ a [protein]-L-lysine + D-Lactate in the CCO-CYTOSOL. RXN-17632 (EC 3.5.1.124), encoded by PARK7.
- a [protein]-N6-acetyl-L-lysine + H2O ⇌ a [protein]-L-lysine + Acetate in the CCO-CYTOSOL. RXN-18952 (EC 3.5.1.-), encoded by LOXL3.
- a [protein]-N6-monoubiquitinyl-L-lysine + H2O ⇌ a [protein]-L-lysine + a [ubiquitin] C-terminal glycine in the CCO-CYTOSOL. 3.4.19.12-RXN, encoded by USP24 or HS15752 or HS17429 or USP21 or USP37 or USP19 or USP13 or HS16987 or USP46 or USP45 or USP42 or USP20 or USP47 or USP28 or USP15 or USP12 or USP31 or USP10 or USP22 or USP36 or USP14 or USP29 or USP25 or USP16 or HS16527 or USP9X or USP11 or USP27X or HS17706 or USP26 or USP9Y or OTUD5 or USP33 or CYLD or USP40 or USP48 or PSMD14 or USP34 or USP35 or STAMBP or USP30 or USP44 or STAMBPL1 or USP43 or USP41 or MYSM1 or USP49 or USP38 or USP32 or BRCC3 or USP17L6 or BAP1 or USP7 or HS17096 or USP1 or USP3 or USP8 or USP6 or USP4 or USP5 or USP2 or UCHL1 or UCHL3 or UCHL5.
- a [protein]-L-glutamine + a [protein]-L-lysine ⇌ a protein with an N6-(gamma-glutamyl)-L-lysine crosslink + Ammonium in the CCO-CYTOSOL. 2.3.2.13-RXN, encoded by TGM2 or TGM6 or TGM3 or TGM7 or TGM5 or TGM1 or (F13A1 and F13B) or TGM4.